Carbapenem biosynthesis - Commensalibacter melissae AMU001
KEGG pathway coq00332
Organism: Commensalibacter melissae AMU001 (Prokaryotes > Bacteria > Alphaproteobacteria > Commensalibacter)
Projected from a reference pathway through KEGG orthologs, so not all of it need apply to this organism.
Class: Metabolism > Biosynthesis of other secondary metabolites

## Reactions
- L-Glutamate => L-Glutamyl 5-phosphate. ATP + L-Glutamate <=> ADP + L-Glutamyl 5-phosphate (R00239, EC 2.7.2.11). Catalysed by glutamate 5-kinase: D9V35_07290.
- L-Glutamyl 5-phosphate => L-Glutamate 5-semialdehyde. L-Glutamate 5-semialdehyde + Orthophosphate + NADP+ <=> L-Glutamyl 5-phosphate + NADPH + H+ (R03313, EC 1.2.1.41). Catalysed by glutamate-5-semialdehyde dehydrogenase: D9V35_01075.
